bg11-EX_photon_e159.35-EX_no3_e0.08-no_N_3d_28Context_Model (extrevaro/e-merlin): Fatty acid biosynthesis
Organism: an organism or community that the file does not name
30 reactions and 9 genes.
The model file names no subsystems; reactions are grouped by the subsystem or pathway that their identifiers have in BiGG, VMH, KEGG or MetaCyc, so a group may be only a fragment of its pathway.

1. Stearoyl-CoA desaturase (delta-9 desaturase) (DES_9)
   2 H+ + O2 + Octadecanoyl-ACP (n-C18:0ACP) + 2 Reduced ferredoxin → 2 H2O + Cis-octadec-9-enoyl-[acyl-carrier protein] (n-C18 1) + 2 Oxidized ferredoxin  (cytosol)
   Genes: SGL_RS15040

2. 1-octadec-enoyl-sn-glycerol 3-phosphate O-acyltransferase (n-C18 1) (AGPAT181_9)
   1-octadec-9-enoyl-sn-glycerol 3-phosphate + Cis-octadec-9-enoyl-[acyl-carrier protein] (n-C18 1) → Acyl carrier protein + 1,2-dioctadec-9-enoyl-sn-glycerol 3-phosphate  (cytosol)
   Genes: SGL_RS12400

3. CDP-diacylglycerol synthetase (n-C18 1) (DASYN181_9)
   H+ + 1,2-dioctadec-9-enoyl-sn-glycerol 3-phosphate + CTP C9H12N3O14P3 → Diphosphate + CDP-1,2-dioctadec-9-enoylglycerol  (cytosol)
   Genes: SGL_RS07110

4. Phosphatidylglycerol synthase (n-C18 1) (PGSA181_9)
   CDP-1,2-dioctadec-9-enoylglycerol + Glycerol 3-phosphate → H+ + CMP C9H12N3O8P + Phosphatidylglycerophosphate (dioctadec-9-enoyl, n-C18 1)  (cytosol)
   Genes: SGL_RS11680

5. Phosphatidylglycerol phosphate phosphatase (n-C18 1) (PGPP181_9)
   H2O + Phosphatidylglycerophosphate (dioctadec-9-enoyl, n-C18 1) → Phosphate + Phosphatidylglycerol (dioctadec-9-enoyl, n-C18 1)  (cytosol)

6. Glycerol-3-phosphate acyltransferase (C18 1) (G3PAT181_9)
   Cis-octadec-9-enoyl-[acyl-carrier protein] (n-C18 1) + Glycerol 3-phosphate → Acyl carrier protein + 1-octadec-9-enoyl-sn-glycerol 3-phosphate  (cytosol)
   Genes: SGL_RS04070 or SGL_RS09225

7. Stearoyl-CoA desaturase (delta-12 desaturase) (DES_12)
   2 H+ + O2 + Cis-octadec-9-enoyl-[acyl-carrier protein] (n-C18 1) + 2 Reduced ferredoxin → 2 H2O + Linoleoyl-ACP (n-C18 2ACP) + 2 Oxidized ferredoxin  (cytosol)
   Genes: SGL_RS10130

8. 1-octadec-enoyl-sn-glycerol 3-phosphate O-acyltransferase (n-C18 2) (AGPAT182_9_12)
   1-octadec-9-12-dienoyl-sn-glycerol 3-phosphate + Linoleoyl-ACP (n-C18 2ACP) → Acyl carrier protein + 1,2-dioctadec-9-12-dienoyl-sn-glycerol 3-phosphate  (cytosol)
   Genes: SGL_RS12400

9. CDP-diacylglycerol synthetase (n-C18 2) (DASYN182_9_12)
   H+ + 1,2-dioctadec-9-12-dienoyl-sn-glycerol 3-phosphate + CTP C9H12N3O14P3 → Diphosphate + CDP-1,2-dioctadec-9-12-dienoylglycerol  (cytosol)
   Genes: SGL_RS07110

10. Phosphatidylglycerol synthase (n-C18 2) (PGSA182_9_12)
   CDP-1,2-dioctadec-9-12-dienoylglycerol + Glycerol 3-phosphate → H+ + CMP C9H12N3O8P + Phosphatidylglycerophosphate (dioctadec-9-12-dienoyl, n-C18 2)  (cytosol)
   Genes: SGL_RS11680

11. Phosphatidylglycerol phosphate phosphatase (n-C18 2) (PGPP182_9_12)
   H2O + Phosphatidylglycerophosphate (dioctadec-9-12-dienoyl, n-C18 2) → Phosphate + Phosphatidylglycerol (dioctadec-9-12-dienoyl, n-C18 2)  (cytosol)

12. Glycerol-3-phosphate acyltransferase (C18 2) (G3PAT182_9_12)
   Linoleoyl-ACP (n-C18 2ACP) + Glycerol 3-phosphate → Acyl carrier protein + 1-octadec-9-12-dienoyl-sn-glycerol 3-phosphate  (cytosol)
   Genes: SGL_RS04070 or SGL_RS09225

13. Stearoyl-CoA desaturase (delta-15 desaturase) (DES_15)
   2 H+ + O2 + Linoleoyl-ACP (n-C18 2ACP) + 2 Reduced ferredoxin → 2 H2O + 2 Oxidized ferredoxin + A-lineloyl-ACP (n-C18 3ACP)  (cytosol)
   Genes: SGL_RS10825

14. 1-octadec-enoyl-sn-glycerol 3-phosphate O-acyltransferase (n-C18 3) (AGPAT183_9_12_15)
   1-octadec-9-12-15-trienoyl-sn-glycerol 3-phosphate + A-lineloyl-ACP (n-C18 3ACP) → Acyl carrier protein + 1,2-dioctadec-9-12-15-trienoyl-sn-glycerol 3-phosphate  (cytosol)
   Genes: SGL_RS12400

15. CDP-diacylglycerol synthetase (n-C18 3) (DASYN183_9_12_15)
   H+ + 1,2-dioctadec-9-12-15-trienoyl-sn-glycerol 3-phosphate + CTP C9H12N3O14P3 → Diphosphate + CDP-1,2-dioctadec-9-12-15-trienoylglycerol  (cytosol)
   Genes: SGL_RS07110

16. Phosphatidylglycerol synthase (n-C18 3) (PGSA183_9_12_15)
   CDP-1,2-dioctadec-9-12-15-trienoylglycerol + Glycerol 3-phosphate → H+ + CMP C9H12N3O8P + Phosphatidylglycerophosphate (dioctadec-9-12-15-trienoyl, n-C18 3)  (cytosol)
   Genes: SGL_RS11680

17. Phosphatidylglycerol phosphate phosphatase (n-C18 3) (PGPP183_9_12_15)
   H2O + Phosphatidylglycerophosphate (dioctadec-9-12-15-trienoyl, n-C18 3) → Phosphate + Phosphatidylglycerol (dioctadec-9-12-15-trienoyl, n-C18 3)  (cytosol)

18. Glycerol-3-phosphate acyltransferase (C18 3) (G3PAT183_9_12_15)
   A-lineloyl-ACP (n-C18 3ACP) + Glycerol 3-phosphate → Acyl carrier protein + 1-octadec-9-12-15-trienoyl-sn-glycerol 3-phosphate  (cytosol)
   Genes: SGL_RS04070 or SGL_RS09225

19. Stearoyl-CoA desaturase (delta-6 desaturase) (DES_6)
   2 H+ + O2 + 2 Reduced ferredoxin + A-lineloyl-ACP (n-C18 3ACP) → 2 H2O + OctadecatetraenoilACP + 2 Oxidized ferredoxin  (cytosol)
   Genes: SGL_RS11885

20. 1-octadec-enoyl-sn-glycerol 3-phosphate O-acyltransferase (n-C18 4) (AGPAT184_6_9_12_15)
   1-octadec-6-9-12-15-tetraenoyl-sn-glycerol 3-phosphate + OctadecatetraenoilACP → Acyl carrier protein + 1,2-dioctadec-6-9-12-15-tetraenoyl-sn-glycerol 3-phosphate  (cytosol)
   Genes: SGL_RS12400

21. CDP-diacylglycerol synthetase (n-C18 4) (DASYN184_6_9_12_15)
   H+ + 1,2-dioctadec-6-9-12-15-tetraenoyl-sn-glycerol 3-phosphate + CTP C9H12N3O14P3 → Diphosphate + CDP-1,2-dioctadec-6-9-12-15-tetraenoylglycerol  (cytosol)
   Genes: SGL_RS07110

22. Phosphatidylglycerol synthase (n-C18 4) (PGSA184_6_9_12_15)
   CDP-1,2-dioctadec-6-9-12-15-tetraenoylglycerol + Glycerol 3-phosphate → H+ + CMP C9H12N3O8P + Phosphatidylglycerophosphate (dioctadec-6-9-12-15-tetraenoyl, n-C18 4)  (cytosol)
   Genes: SGL_RS11680

23. Phosphatidylglycerol phosphate phosphatase (n-C18 4) (PGPP184_6_9_12_15)
   H2O + Phosphatidylglycerophosphate (dioctadec-6-9-12-15-tetraenoyl, n-C18 4) → Phosphate + Phosphatidylglycerol (dioctadec-6-9-12-15-tetraenoyl, n-C18 4)  (cytosol)

24. Glycerol-3-phosphate acyltransferase (C18 3) (G3PAT183_6_9_12)
   OctadecatetraenoilACP + Glycerol 3-phosphate → Acyl carrier protein + 1-octadec-6-9-12-15-tetraenoyl-sn-glycerol 3-phosphate  (cytosol)
   Genes: SGL_RS04070 or SGL_RS09225

25. Stearoyl-CoA desaturase (delta-6 desaturase) (DES_6B)
   2 H+ + O2 + Linoleoyl-ACP (n-C18 2ACP) + 2 Reduced ferredoxin → 2 H2O + G-linolenoilACP + 2 Oxidized ferredoxin  (cytosol)
   Genes: SGL_RS11885

26. 1-octadec-enoyl-sn-glycerol 3-phosphate O-acyltransferase (n-C18 3) (AGPAT183_6_9_12)
   1-octadec-6-9-12trienoyl-sn-glycerol 3-phosphate + G-linolenoilACP → Acyl carrier protein + 1,2-dioctadec-6-9-12-trienoyl-sn-glycerol 3-phosphate  (cytosol)
   Genes: SGL_RS12400

27. CDP-diacylglycerol synthetase (n-C18 3) (DASYN183_6_9_12)
   H+ + 1,2-dioctadec-6-9-12-trienoyl-sn-glycerol 3-phosphate + CTP C9H12N3O14P3 → Diphosphate + CDP-1,2-dioctadec-6-9-12-trienoylglycerol  (cytosol)
   Genes: SGL_RS07110

28. Phosphatidylglycerol synthase (n-C18 3) (PGSA183_6_9_12)
   CDP-1,2-dioctadec-6-9-12-trienoylglycerol + Glycerol 3-phosphate → H+ + CMP C9H12N3O8P + Phosphatidylglycerophosphate (dioctadec-6-9-12-trienoyl, n-C18 3)  (cytosol)
   Genes: SGL_RS11680

29. Phosphatidylglycerol phosphate phosphatase (n-C18 3) (PGPP183_6_9_12)
   H2O + Phosphatidylglycerophosphate (dioctadec-6-9-12-trienoyl, n-C18 3) → Phosphate + Phosphatidylglycerol (dioctadec-6-9-12-trienoyl, n-C18 3)  (cytosol)

30. Glycerol-3-phosphate acyltransferase (C18 4) (G3PAT184_6_9_12_15)
   G-linolenoilACP + Glycerol 3-phosphate → Acyl carrier protein + 1-octadec-6-9-12trienoyl-sn-glycerol 3-phosphate  (cytosol)
   Genes: SGL_RS04070 or SGL_RS09225

Genes: SGL_RS12400, SGL_RS04070, SGL_RS09225, SGL_RS07110, SGL_RS10130, SGL_RS10825, SGL_RS11885, SGL_RS15040, SGL_RS11680